Nucleotide excision repair - Rhodococcus sp. PAMC28705
KEGG pathway rhpm03420
Organism: Rhodococcus sp. PAMC28705 (Prokaryotes > Bacteria > Actinomycetota > Rhodococcus)
Projected from a reference pathway through KEGG orthologs, so not all of it need apply to this organism.
Only part of this genome's gene assignments is listed here.
Class: Genetic Information Processing > Replication and repair

Nucleotide excision repair (NER) is a mechanism to recognize and repair bulky DNA damage caused by compounds, environmental carcinogens, and exposure to UV-light. In humans hereditary defects in the NER pathway are linked to at least three diseases: xeroderma pigmentosum (XP), Cockayne syndrome (CS), and trichothiodystrophy (TTD). The repair of damaged DNA involves at least 30 polypeptides within two different sub-pathways of NER known as transcription-coupled repair (TCR-NER) and global genome repair (GGR-NER). TCR refers to the expedited repair of lesions located in the actively transcribed strand of genes by RNA polymerase II (RNAP II). In GGR-NER the first step of damage recognition involves XPC-hHR23B complex together with XPE complex (in prokaryotes, uvrAB complex). The following steps of GGR-NER and TCR-NER are similar.

Genes:
- polA (E5769_15260): DNA polymerase I [K02335; EC 2.7.7.7]
- uvrB (E5769_15195): excinuclease ABC subunit B [K03702]
